blankName (saracardoso/Metabolic_Models): Valine, leucine, and isoleucine metabolism
Organism: Homo sapiens
52 reactions and 48 genes.

reaction | equation | compartment | EC | gene rule | PMID
MAR03747 | AKG + valine => 3-methyl-2-oxobutyrate + glutamate | cytosol | 2.6.1.42 | BCAT1 | - Closed in the default model.
Formation of 2-Hydroxy-Isovalerate | 3-methyl-2-oxobutyrate + H+ + NADH <=> NAD+ + 2-Hydroxy-Isovalerate | cytosol | 1.1.1.27 | (LDHB and LDHA) or LDHB or LDHA or UEVLD or LDHC or LDHAL6A or LDHAL6B | 1429566
MAR03777 | AKG + isoleucine => 2-oxo-3-methylvalerate + glutamate | cytosol | 2.6.1.42 | BCAT1 | -
Formation of 2-Hydroxy-3-Methyl-Valerate | 2-oxo-3-methylvalerate + H+ + NADH => NAD+ + 2-Hydroxy-3-Methyl-Valerate | cytosol | 1.1.1.27 | (LDHB and LDHA) or LDHB or LDHA or UEVLD or LDHC or LDHAL6A or LDHAL6B | 1429566 Closed in the default model.
MAR04797 | 2-methyl-3-oxopropanoate + H2O + NAD+ => 2 H+ + methylmalonate + NADH | cytosol | 1.2.1.3 | ALDH3A2 or ALDH2 or ALDH1B1 or ALDH9A1 or ALDH7A1 | 10947204, 10989432, 1527093, 16683190, 8120000, 8155713, 8634152, 9787093 Closed in the default model.
MAR06923 | AKG + leucine => 4-methyl-2-oxopentanoate + glutamate | cytosol | 2.6.1.42, 2.6.1.6 | BCAT1 | -
MAR06924 | 4-methyl-2-oxopentanoate + O2 => beta-hydroxy-beta-methylbutyrate + CO2 | cytosol | 1.13.11.- | ALOXE3 or ALOX12B or IDO2 | 11027593, 11027593, 11027593, 11027593
MAR03769 | 3-methylcrotonyl-CoA + ubiquinol <=> isovaleryl-CoA + ubiquinone | mitochondria | 1.3.8.4 | IVD | 3597357, 9214289
MAR03773 | 3-methylcrotonyl-CoA + ATP + HCO3- => 3-methylglutaconyl-CoA + ADP + H+ + Pi | mitochondria | 6.4.1.4 | MCCC1 and MCCC2 | 11401427
MAR03775 | 3-methylglutaconyl-CoA + H2O <=> HMG-CoA | mitochondria | 4.2.1.18 | AUH | 3071703
Formation of 3-Methyl-Glutaconate | 3-methylglutaconyl-CoA + H2O => CoA + H+ + 3-Methyl-Glutaconate | mitochondria | - | - | 7603789 Closed in the default model.
MAR03790 | 2-methyl-3-oxopropanoate + H2O + O2 => H+ + H2O2 + methylmalonate | cytosol | 1.2.3.1 | AOX1 | 11569919, 16143537 Closed in the default model.
Glycine N-Acyltransferase, Phenylacetate | glycine + phenylacetyl-CoA => CoA + H+ + Phenylacetylglycine_phacgly | cytosol | 2.3.1.13 | - | - Closed in the default model.
Formation of 3-Hydroxy-3-Methyl-Glutarate | H2O + HMG-CoA => CoA + H+ + 3-Hydroxy-3-Methyl-Glutarate | cytosol | - | - | 11755680, 20470824
Formation of 3-Methyl-Glutarate | H+ + NADPH + 3-Methyl-Glutaconate => NADP+ + 3-Methyl-Glutarate | cytosol | - | - | 20882351, 21050883 Closed in the default model.
Formation of 3-Hydroxy-Isovalerate | H2O + 3-Hydroxyisovaleryl Coenzyme A => CoA + H+ + 3-Hydroxyisovaleric Acid | mitochondria | - | - | 4684367, 7116632 Closed in the default model.
MAR03206 | 2-methylacetoacetyl-CoA + CoA => acetyl-CoA + propanoyl-CoA | mitochondria | 2.3.1.16 | HADHA and HADHB and ACAA2 | 10064897, 1121274, 15043762, 2575092, 6378901, 7958339
Acetylation of Isoleucine | acetyl-CoA + isoleucine => CoA + H+ + Acetyl Isoleucine (Chemspider Id: 9964364) | mitochondria | - | - | 24816252 Closed in the default model.
Acetylation of Leucine | acetyl-CoA + leucine => CoA + H+ + N-Acetylleucine | mitochondria | - | - | 24816252 Closed in the default model.
MAR03208 | ATP + HCO3- + propanoyl-CoA => ADP + H+ + methylmalonyl-CoA + Pi | mitochondria | 6.4.1.3 | PCCB and PCCA | 2740237, 6765947
MAR03213 | methylmalonyl-CoA => (R)-methylmalonyl-CoA | mitochondria | 5.1.99.1 | MCEE | 11481338, 2862845, 3071715, 13934211, 11481338
MAR03215 | (R)-methylmalonyl-CoA => succinyl-CoA | mitochondria | 5.4.99.2 | MMUT | 2453061, 6124211, 9285782
MAR08787 | H+ + methylmalonyl-CoA => CO2 + propanoyl-CoA | mitochondria | 4.1.1.9 | MLYCD | - Closed in the default model.
MAR03211 | propanoyl-CoA + ubiquinone => acrylyl-CoA + ubiquinol | mitochondria | 1.3.8.7 | ACADM | 10502673, 3597357, 4062874
MAR03796 | AMP + H+ + propanoyl-CoA => CoA + propinol adenylate | mitochondria | 6.2.1.1, 6.2.1.17 | ACSS3 or ACSS2 or ACSS1 | 10843999, 1924964, 2009071, 2884217, 7341659 Closed in the default model.
(S)-Methylmalonyl Coenzyme A Hydrolase | H2O + methylmalonyl-CoA => CoA + H+ + methylmalonate | mitochondria | 3.1.2.17 | - | 3071714, 6885824 Closed in the default model.
MAR03763 | CoA + H+ + methylmalonate => (R)-methylmalonyl-CoA + H2O | mitochondria | 3.1.2.17, 1.2.1.18 | ALDH6A1 | 3071714, 6885824
MAR03744 | AKG + valine => 3-methyl-2-oxobutyrate + glutamate | mitochondria | 2.6.1.42 | BCAT2 | 12234469, 12504794, 8938168, 9681479, 974100
MAR03748 | 3-methyl-2-oxobutyrate + CoA + NAD+ => CO2 + isobutyryl-CoA + NADH | mitochondria | 1.2.1.25 | BCKDHB and TMEM91 and BCKDHA | -
MAR06417 | CoA + S-(2-methylpropanoyl)-dihydrolipoamide <=> dihydrolipoamide + isobutyryl-CoA | mitochondria | 2.3.1.168 | DBT | 9665099, 2699399, 9665099, 2699399
MAR03751 | isobutyryl-CoA + ubiquinone => methacrylyl-CoA + ubiquinol | mitochondria | 1.3.8.1, 1.3.99.12 | ACADS or ACADSB | 12855692, 6401712, 6874697, 3597357
MAR03753 | H2O + methacrylyl-CoA => 3-hydroxyisobutyryl-CoA | mitochondria | 4.2.1.17 | HADHA and EHHADH and ECHS1 | 10671535, 12467702
MAR03755 | 3-hydroxyisobutyryl-CoA + H2O => 3-hydroxyisobutyrate + CoA + H+ | mitochondria | 3.1.2.4 | HIBCH | 11580916, 8188708
MAR03757 | 3-hydroxyisobutyrate + NAD+ => 2-methyl-3-oxopropanoate + H+ + NADH | mitochondria | 1.1.1.31, 1.1.1.35 | HSD17B10 or HIBADH or HADH | 10329704, 10989433, 16466957, 16794601, 6773478, 8313870, 8687463
MAR03761 | 2-methyl-3-oxopropanoate + CoA + NAD+ => (R)-methylmalonyl-CoA + H+ + NADH | mitochondria | 1.2.1.18 | ALDH6A1 | 10989432, 2768248
MAR03795 | 2-methyl-3-oxopropanoate + CoA + NAD+ => CO2 + NADH + propanoyl-CoA | mitochondria | 1.2.1.27 | ALDH6A1 | 10989432, 1527093, 2768248, 8120000 Closed in the default model.
MAR08088 | 2-methyl-3-oxopropanoate + glutamate <=> AKG + L-3-amino-isobutanoate | mitochondria | 2.6.1.22 | ABAT | -
MAR03778 | AKG + isoleucine => 2-oxo-3-methylvalerate + glutamate | mitochondria | 2.6.1.42 | BCAT2 | 12234469, 12504794, 8938168, 9681479, 974100
MAR06419 | 2-oxo-3-methylvalerate + H+ + lipoamide => CO2 + S-(2-methylbutanoyl)-dihydrolipoamide | mitochondria | 1.2.4.4 | BCKDHB and TMEM91 and BCKDHA | 11839747, 12387880, 15576032
MAR06420 | CoA + S-(2-methylbutanoyl)-dihydrolipoamide => 2-methylbutyryl-CoA + dihydrolipoamide | mitochondria | 2.3.1.168 | DBT | 1943690
MAR03783 | 2-methylbutyryl-CoA + ubiquinone <=> tiglyl-CoA + ubiquinol | mitochondria | 1.3.8.1, 1.3.99.12 | ACADS or ACADSB | 6401712
MAR03785 | H2O + tiglyl-CoA => (S)-3-hydroxy-2-methylbutyryl-CoA | mitochondria | 4.2.1.17 | HADHA and EHHADH and ECHS1 | 10671535, 12467702
MAR03823 | (S)-3-hydroxy-2-methylbutyryl-CoA + NAD+ <=> 2-methylacetoacetyl-CoA + H+ + NADH | mitochondria | 1.1.1.178, 1.1.1.35 | HSD17B10 or HADH | 10329704, 7639524, 8687463
Formation of 2-Methyl-3-Hydroxy-Butyrate | (S)-3-hydroxy-2-methylbutyryl-CoA + H2O => CoA + H+ + 2-Methyl-3-Hydroxy-Butyrate | mitochondria | - | - | 10755375, 1861461, 8487503 Closed in the default model.
MAR03780 | 2-oxo-3-methylvalerate + CoA + NAD+ => 2-methylbutyryl-CoA + CO2 + NADH | mitochondria | 1.2.1.25 | BCKDHB and TMEM91 and BCKDHA | -
MAR03792 | 2-methyl-3-oxopropanoate + glutamate => AKG + D-3-amino-isobutanoate | mitochondria | 2.6.1.22, 2.6.1.40 | AGXT2 or ABAT | 5773299 Closed in the default model.
MAR03765 | AKG + leucine => 4-methyl-2-oxopentanoate + glutamate | mitochondria | 2.6.1.42, 2.6.1.6 | BCAT2 | 12234469, 12504794, 8938168, 9681479, 974100
MAR06421 | 4-methyl-2-oxopentanoate + H+ + lipoamide => CO2 + S-(3-methylbutanoyl)-dihydrolipoamide | mitochondria | 1.2.4.4 | BCKDHB and TMEM91 and BCKDHA | 11839747, 12387880, 15576032
MAR06422 | CoA + S-(3-methylbutanoyl)-dihydrolipoamide => dihydrolipoamide + isovaleryl-CoA | mitochondria | 2.3.1.168 | DBT | 1943690
MAR03767 | 4-methyl-2-oxopentanoate + CoA + NAD+ => CO2 + isovaleryl-CoA + NADH | mitochondria | 1.2.1.25 | BCKDHB and TMEM91 and BCKDHA | -
MAR03759 | 2-methyl-3-oxopropanoate + H2O + NAD+ => 2 H+ + methylmalonate + NADH | mitochondria | 1.2.1.3, 1.2.3.1 | ALDH3A2 or ALDH2 or ALDH1B1 or AOX1 or ALDH9A1 or ALDH7A1 | 10947204, 10989432, 1527093, 16683190, 8120000, 8155713, 8634152, 9787093 Closed in the default model.
MAR06416 | 3-methyl-2-oxobutyrate + H+ + lipoamide => CO2 + S-(2-methylpropanoyl)-dihydrolipoamide | mitochondria | 1.2.4.4 | BCKDHB and TMEM91 and BCKDHA | 11839747, 12387880, 15576032

Genes: HADHA, HADHB, ACAA2, PCCB, PCCA, ACADM, MCEE, MMUT, BCAT1, BCAT2, HSD17B10, HIBADH, HADH, ALDH6A1, ALDH3A2, ALDH2, ALDH1B1, ALDH9A1, ALDH7A1, DBT, BCKDHB, TMEM91, BCKDHA, ALOXE3, ALOX12B, IDO2, ABAT, MLYCD, ACADS, ACADSB, EHHADH, ECHS1, HIBCH, AOX1, IVD, MCCC1, MCCC2, AUH, AGXT2, ACSS3, ACSS2, ACSS1, LDHB, LDHA, UEVLD, LDHC, LDHAL6A, LDHAL6B